filtered-Reactions.tbl (DriesClose/Validation-PaRMMoSaHN): folate transformations I
Organism: an organism or community that the file does not name
4 reactions and 5 genes.

- ATP + Formate + Tetrahydrofolate → ADP + Phosphate + 10-Formyltetrahydrofolate in the cytosol. Formate:tetrahydrofolate ligase (ADP-forming) (EC 6.3.4.3), encoded by NOEMGP_10520.
- H2O + 5-10-Methenyltetrahydrofolate ⇌ H+ + 10-Formyltetrahydrofolate in the cytosol. 5,10-Methenyltetrahydrofolate 5-hydrolase(decyclizing) (EC 3.5.4.9), encoded by NOEMGP_10090.
- NADP + 5-10-Methylenetetrahydrofolate ⇌ NADPH + 5-10-Methenyltetrahydrofolate in the cytosol. 5,10-methylenetetrahydrofolate:NADP+ oxidoreductase (EC 1.5.1.5), encoded by NOEMGP_10090.
- ATP + 5-Formyltetrahydrofolate → ADP + Phosphate + 5-10-Methenyltetrahydrofolate in the cytosol. 5-Formyltetrahydrofolate cyclo-ligase (ADP-forming) (EC 6.3.3.2), encoded by NOEMGP_10530 or NOEMGP_14345 or NOEMGP_18215.

Genes: NOEMGP_10520, NOEMGP_10090, NOEMGP_10530, NOEMGP_14345, NOEMGP_18215